NAD de novo biosynthesis I (from aspartate) in an organism or community that the file does not name
Subsystem of C_comes_ATCC27758 (cumbof/muODE), a genome-scale metabolic model of an organism or community that the file does not name. It holds 9 reactions and 4 genes.

- ATP + Nicotinamide ribonucleotide <-> PPi + NAD in the cytosol. ATP:nicotinamide-nucleotide adenylyltransferase (EC 2.7.7.18), no gene assigned.
- H2O + O2 + L-Aspartate -> NH3 + Oxaloacetate + H2O2 in the cytosol. L-Aspartic acid:oxygen oxidoreductase (deaminating) (EC 1.4.3.16), encoded by NZ_DS499514_1_14.
- O2 + L-Aspartate -> H+ + H2O2 + Iminoaspartate in the cytosol. L-aspartate:oxygen oxidoreductase (EC 1.4.3.16), encoded by NZ_DS499514_1_14.
- Iminoaspartate + Glycerone-phosphate -> 2 H2O + Phosphate + Quinolinate in the cytosol. glycerone phosphate:iminosuccinate alkyltransferase (cyclizing) (EC 2.5.1.72), encoded by NZ_DS499540_1_13.
- H+ + PRPP + Quinolinate -> CO2 + PPi + Nicotinate ribonucleotide in the cytosol. Nicotinate-nucleotide:pyrophosphate phosphoribosyltransferase (carboxylating) (EC 2.4.2.19), encoded by NZ_DS499514_1_13.
- ATP + Nicotinate ribonucleotide <-> PPi + Deamido-NAD in the cytosol. ATP:nicotinamide-nucleotide adenylyltransferase (EC 2.7.7.18), no gene assigned.
- ATP + NH3 + Deamido-NAD -> 2 H+ + AMP + PPi + NAD in the cytosol. deamido-NAD+:ammonia ligase (AMP-forming) (EC 6.3.5.1), encoded by NZ_DS499551_1_193.
- H2O + ATP + L-Glutamine + Deamido-NAD -> 2 H+ + L-Glutamate + AMP + PPi + NAD in the cytosol. Deamido-NAD+:L-glutamine amido-ligase (AMP-forming) (EC 6.3.5.1), encoded by NZ_DS499551_1_193.
- L-Aspartate + Fumarate -> H+ + Iminoaspartate + Succinate in the cytosol. L-aspartate : fumarate oxidoreductase (deaminating) (EC 1.4.3.16), encoded by NZ_DS499514_1_14.